SRR9220356.asm1 (Gibbons-Lab/2021_microbiome_course_data): Alternate Carbon and Nitrogen source, Dipeptide Metabolism
Organism: an organism or community that the file does not name
14 reactions and 2 genes.
The model file names no subsystems; reactions are grouped by the subsystem or pathway that their identifiers have in BiGG, VMH, KEGG or MetaCyc, so a group may be only a fragment of its pathway.

reaction | equation | compartment | EC | gene rule | PMID
1 Pyrroline 2 carboxylate cyclation | 5-Amino-2-oxopentanoate <-> 1-Pyrroline-2-carboxylate + H2O + H+ | cytosol | - | none (spontaneous) | -
Aminopeptidase  Ala His | L alaninylhistidine + H2O -> L-Alanine + L-Histidine | cytosol | - | k141_62_9 or k141_98_398 | -
Aminopeptidase  Ala Leu | L alaninylleucine + H2O -> L-Alanine + L-Leucine | cytosol | - | k141_62_9 or k141_98_398 | -
Hydrolysis of Leucylleucine in the small intestine for cellular uptake | H2O + Leucylleucine <-> 2 L-Leucine | cytosol | 3.4.13 | k141_62_9 or k141_98_398 | -
Aminopeptidase  Ala Thr | L alaninylthreonine + H2O -> L-Alanine + L-Threonine | cytosol | - | k141_62_9 or k141_98_398 | -
Aminopeptidase  Ala Trp | L alaninyltryptophan + H2O -> L-Alanine + L-Tryptophan | cytosol | - | k141_62_9 or k141_98_398 | -
Aminopeptidase  Gly Gln | L glycinylglutamine + H2O -> L-Glutamine + Glycine | cytosol | - | k141_62_9 or k141_98_398 | -
Aminopeptidase  Gly Glu | L glycinylglutamate + H2O -> L-Glutamate + Glycine | cytosol | - | k141_62_9 or k141_98_398 | -
Aminopeptidase  Gly Met | L Glycinylmethionine + H2O -> Glycine + L-Methionine | cytosol | - | k141_62_9 or k141_98_398 | -
Aminopeptidase  Gly Ser | L glycinylserine + H2O -> Glycine + L-Serine | cytosol | - | k141_62_9 or k141_98_398 | -
Aminopeptidase  His Gly | H2O + L histidinylglycine -> Glycine + L-Histidine | cytosol | - | k141_62_9 or k141_98_398 | -
Aminopeptidase  His His | H2O + L histidinylhistidine -> 2 L-Histidine | cytosol | - | k141_62_9 or k141_98_398 | -
Hydrolysis of glycylycine for uptake | Glycylglycine + H2O -> 2 Glycine | cytosol | - | k141_62_9 or k141_98_398 | -
Hydrolysis of glycylphenylalanine | Glycylphenylalanine + H2O -> Glycine + L-Phenylalanine | cytosol | 3.4.11.2 | k141_62_9 or k141_98_398 | -